Path2Models BMID000000141442: Valine, leucine and isoleucine biosynthesis
Organism: Mycobacterium vanbaalenii (strain DSM 7251 / PYR-1)
24 reactions and 24 genes.
The model assigns no subsystems; reactions are grouped by the KEGG pathway of their KEGG reaction, so a group may be only a fragment of its pathway. Arrows are two-way because the pipeline did not curate directions.

1. R03898 (MNXR15483_i), EC 4.2.1.35
   H2O + citraconate(2-) <-> D-erythro-3-methylmalate(2-)  (intracellular)
   Genes: Mvan_2135 or Mvan_2136
   KEGG R03898

2. (2R,3S)-3-methylmalate:NAD+ oxidoreductase (MNXR14719_i), EC 1.1.1.85, 1.1.1.n5
   NADH(2-) + CO(2) + 2-oxobutanoate <-> D-erythro-3-methylmalate(2-) + NAD(+)  (intracellular)
   Genes: Mvan_2129
   KEGG R00994

3. 3-Isopropylmalate:NAD+ oxidoreductase (MNXR3132_i), EC 1.1.1.85
   H(+) + NADH(2-) + (2S)-2-isopropyl-3-oxosuccinate(2-) <-> NAD(+) + (2R,3S)-3-isopropylmalate(2-)  (intracellular)
   Genes: Mvan_2129 or MetaCyc_GIWR_2141_MONOMER
   KEGG R04426

4. 3-Isopropylmalate hydro-lyase (MNXR3133_i), EC 4.2.1.33
   (2R,3S)-3-isopropylmalate(2-) <-> 2-isopropylmaleate(2-) + H2O  (intracellular)
   Genes: Mvan_2135 or Mvan_2136 or MetaCyc_GIWR_2149_MONOMER or MetaCyc_GIWR_2150_MONOMER
   KEGG R04001

5. 2-Isopropylmalate hydro-lyase (MNXR3134_i), EC 4.2.1.33
   (2S)-2-isopropylmalate(2-) <-> 2-isopropylmaleate(2-) + H2O  (intracellular)
   Genes: Mvan_2135 or Mvan_2136 or MetaCyc_GIWR_2149_MONOMER or MetaCyc_GIWR_2150_MONOMER
   KEGG R03968

6. L-leucine:NAD+ oxidoreductase (deaminating) (MNXR5732_i), EC 1.4.1.9
   H(+) + NADH(2-) + NH4(+) + 4-methyl-2-oxopentanoate <-> L-leucine zwitterion + H2O + NAD(+)  (intracellular)
   Genes: Mvan_3573 or Mvan_4516
   KEGG R01088

7. L-Leucine:2-oxoglutarate aminotransferase (MNXR31792_i), EC 2.6.1.42, 2.6.1.6, 2.6.1.67
   4-methyl-2-oxopentanoate + L-glutamate <-> L-leucine zwitterion + 2-oxoglutarate  (intracellular)
   Genes: Mvan_3573 or Mvan_4516 or MetaCyc_GIWR_3599_MONOMER
   KEGG R01090

8. L-Valine:2-oxoglutarate aminotransferase (MNXR32586_i), EC 2.6.1.42, 2.6.1.6
   3-methyl-2-oxobutanoate + L-glutamate <-> L-valine zwitterion + 2-oxoglutarate  (intracellular)
   Genes: Mvan_3573 or Mvan_4516 or Mvan_0618 or MetaCyc_GIWR_3599_MONOMER
   KEGG R01214

9. L-Isoleucine:2-oxoglutarate aminotransferase (MNXR31743_i), EC 2.6.1.42, 2.6.1.67
   2-oxoglutarate + L-isoleucine zwitterion <-> (S)-3-methyl-2-oxovalerate + L-glutamate  (intracellular)
   Genes: Mvan_3573 or Mvan_4516 or MetaCyc_GIWR_3599_MONOMER
   KEGG R02199

10. (R)-2,3-Dihydroxy-3-methylpentanoate hydro-lyase (MNXR1536_i), EC 4.2.1.9
   H2O + (S)-3-methyl-2-oxovalerate <-> (2R,3R)-2,3-dihydroxy-3-methylpentanoate  (intracellular)
   Genes: Mvan_0173 or Mvan_1161 or MetaCyc_GIWR_176_MONOMER or MetaCyc_GIWR_1167_MONOMER
   KEGG R05070

11. (R)-2,3-Dihydroxy-3-methylpentanoate:NADP+ oxidoreductase (isomerizing) (MNXR15892_i), EC 1.1.1.86
   H(+) + (R)-3-hydroxy-3-methyl-2-oxopentanoate + NADPH <-> (2R,3R)-2,3-dihydroxy-3-methylpentanoate + NADP(+)  (intracellular)
   Genes: Mvan_2124
   KEGG R05068

12. (R)-2,3-Dihydroxy-3-methylbutanoate:NADP+ oxidoreductase (isomerizing) (MNXR15675_i), EC 1.1.1.86
   H(+) + 3-hydroxy-3-methyl-2-oxobutanoate + NADPH <-> NADP(+) + 2,3-dihydroxy-3-methylbutanoate  (intracellular)
   Genes: Mvan_2124
   KEGG R04440

13. 2,3-Dihydroxy-3-methylbutanoate hydro-lyase (MNXR1535_i), EC 4.2.1.9
   2,3-dihydroxy-3-methylbutanoate <-> H2O + 3-methyl-2-oxobutanoate  (intracellular)
   Genes: Mvan_0173 or Mvan_1161 or MetaCyc_GIWR_176_MONOMER or MetaCyc_GIWR_1167_MONOMER
   KEGG R01209, R04441

14. acetyl-CoA:3-methyl-2-oxobutanoate C-acetyltransferase (thioester-hydrolysing, carboxymethyl-forming) (MNXR3135_i), EC 2.3.3.13, 4.1.3.12
   H2O + acetyl-CoA(4-) + 3-methyl-2-oxobutanoate <-> H(+) + CoA + (2S)-2-isopropylmalate(2-)  (intracellular)
   Genes: Mvan_5515 or MetaCyc_GIWR_5566_MONOMER
   KEGG R01213

15. L-Valine:pyruvate aminotransferase (MNXR5342_i), EC 2.6.1.66
   3-methyl-2-oxobutanoate + L-alanine zwitterion <-> L-valine zwitterion + pyruvate  (intracellular)
   Genes: Mvan_0618 or Mvan_3573 or Mvan_4516
   KEGG R01215

16. pyruvate:2-oxobutanoate acetaldehydetransferase (decarboxylating) (MNXR385_i), EC 2.2.1.6, 4.1.3.18
   H(+) + 2-oxobutanoate + pyruvate <-> (S)-2-hydroxy-2-ethyl-3-oxobutanoate + CO(2)  (intracellular)
   Genes: Mvan_2122 or Mvan_2123 or Mvan_5213 or MetaCyc_GIWR_2134_MONOMER or MetaCyc_GIWR_2135_MONOMER
   KEGG R08648

17. (S)-2-Aceto-2-hydroxybutanoate:NADP+ oxidoreductase (isomerizing) (MNXR15893_i), EC 1.1.1.86, 5.4.99.3
   (S)-2-hydroxy-2-ethyl-3-oxobutanoate <-> (R)-3-hydroxy-3-methyl-2-oxopentanoate  (intracellular)
   Genes: Mvan_2124
   KEGG R05069

18. pyruvate:pyruvate acetaldehydetransferase (decarboxylating) (MNXR392_i), EC 2.2.1.6, 4.1.3.18
   H(+) + 2 pyruvate <-> CO(2) + 2-acetyllactate  (intracellular)
   Genes: Mvan_2122 or Mvan_2123 or Mvan_5213 or MetaCyc_GIWR_2134_MONOMER or MetaCyc_GIWR_2135_MONOMER
   KEGG R00006, R00226

19. 2-Acetolactate methylmutase (MNXR6714_i), EC 1.1.1.86, 5.4.99.3
   3-hydroxy-3-methyl-2-oxobutanoate <-> 2-acetyllactate  (intracellular)
   Genes: Mvan_2124
   KEGG R03052, R05071

20. R01652 (MNXR3962_i), EC 1.1.1.85
   H(+) + (2S)-2-isopropyl-3-oxosuccinate(2-) <-> CO(2) + 4-methyl-2-oxopentanoate  (intracellular)
   Genes: Mvan_2129
   KEGG R01652

21. L-Valine:NAD+ oxidoreductase(deaminating) (MNXR14818_i), EC 1.4.1.23, 1.4.1.9
   H(+) + NADH(2-) + NH4(+) + 3-methyl-2-oxobutanoate <-> L-valine zwitterion + H2O + NAD(+)  (intracellular)
   Genes: Mvan_0618 or Mvan_3573 or Mvan_4516
   KEGG R01434

22. L-Isoleucine:NAD+ oxidoreductase(deaminating) (MNXR14982_i), EC 1.4.1.9
   H2O + L-isoleucine zwitterion + NAD(+) <-> H(+) + NADH(2-) + NH4(+) + (S)-3-methyl-2-oxovalerate  (intracellular)
   Genes: Mvan_3573 or Mvan_4516
   KEGG R02196

23. L-threonine ammonia-lyase (2-oxobutanoate-forming) (MNXR5058_i), EC 4.3.1.19
   NH4(+) + 2-oxobutanoate <-> L-threonine zwitterion  (intracellular)
   Genes: Mvan_2783 or MetaCyc_GIWR_2801_MONOMER
   KEGG R00996

24. (R)-2-Methylmalate hydro-lyase (MNXR7636_i), EC 4.2.1.35
   H2O + citraconate(2-) <-> D-citramalate(2-)  (intracellular)
   Genes: Mvan_2135 or Mvan_2136
   KEGG R03896